A KEGG organism pathway
Organism: Acinetobacter sp. DUT-2 (Prokaryotes > Bacteria > other Gammaproteobacteria > Acinetobacter)
The steps and any description are KEGG's general ones. This genome's genes are matched to them by orthology.
Only part of this genome's gene assignments is listed here.

[Reaction sequence 1 (genes listed for only part of it)]
1. Sulfate <=> Adenylyl sulfate. ATP + Sulfate <=> Diphosphate + Adenylyl sulfate (R00529, EC 2.7.7.4). Catalysed by sulfate adenylyltransferase subunit 1: cysN (A0J50_12430); sulfate adenylyltransferase subunit 2: A0J50_12435.
2. Adenylyl sulfate => 3'-Phosphoadenylyl sulfate. Reaction R00509.
3. 3'-Phosphoadenylyl sulfate => Sulfite. Thioredoxin + 3'-Phosphoadenylyl sulfate <=> Thioredoxin disulfide + Sulfite + Adenosine 3',5'-bisphosphate (R02021, EC 1.8.4.8). Catalysed by phosphoadenosine phosphosulfate reductase: A0J50_03400.
4. Sulfite <=> Hydrogen sulfide. Hydrogen sulfide + 3 NADP+ + 3 H2O <=> Sulfite + 3 NADPH + 3 H+ (R00858, EC 1.8.1.2). Catalysed by sulfite reductase (NADPH) flavoprotein alpha-component: A0J50_03280; sulfite reductase (NADPH) hemoprotein beta-component: A0J50_02985.

[Reaction sequence 2 (genes listed for only part of it)]
1. S,S-Dimethyl-beta-propiothetin => 3-(Methylthio)propanoate. Reaction R10333.
2. 3-(Methylthio)propanoate => 3-(Methylthio)propanoyl-CoA. ATP + 3-(Methylthio)propanoate + CoA <=> AMP + Diphosphate + 3-(Methylthio)propanoyl-CoA (R10820, EC 6.2.1.44). Catalysed by 3-(methylthio)propionyl---CoA ligase: A0J50_14325.
3. 3-(Methylthio)propanoyl-CoA => 3-(Methylthio)acryloyl-CoA. 3-(Methylthio)propanoyl-CoA + Acceptor <=> 3-(Methylthio)acryloyl-CoA + Reduced acceptor (R11130, EC 1.3.99.41). Catalysed by 3-(methylsulfanyl)propanoyl-CoA dehydrogenase: A0J50_01835, A0J50_02795.
4. 3-(Methylthio)acryloyl-CoA => Methanethiol + Acetaldehyde. Reaction R10936.

[Further reactions]
- L-Serine => O-Acetyl-L-serine. L-Serine + Acetyl-CoA <=> O-Acetyl-L-serine + CoA (R00586, EC 2.3.1.30). Catalysed by serine O-acetyltransferase: A0J50_10130, A0J50_10445.
- Hydrogen sulfide => Polysulfide. n Hydrogen sulfide + n Quinone <=> Polysulfide + n Hydroquinone (R10152, EC 1.8.5.4). Catalysed by sulfide:quinone oxidoreductase: A0J50_09000.
- Thiosulfate => Sulfite. Thiosulfate + Cyanide ion <=> Sulfite + Thiocyanate (R01931, EC 2.8.1.1). Catalysed by thiosulfate/3-mercaptopyruvate sulfurtransferase: A0J50_00445.
- Taurine => Sulfite. Taurine + 2-Oxoglutarate + Oxygen <=> Sulfite + Aminoacetaldehyde + Succinate + CO2 (R05320, EC 1.14.11.17). Catalysed by taurine dioxygenase: A0J50_10220.
- Alkanesulfonate => Sulfite. Alkanesulfonate + Reduced FMN + Oxygen <=> Aldehyde + FMN + Sulfite + H2O (R07210, EC 1.14.14.5). Catalysed by FMN reductase: A0J50_00825; alkanesulfonate monooxygenase: A0J50_17550.
- Methanesulfonic acid => Sulfite. Methanesulfonic acid + Reduced FMN + Oxygen <=> FMN + Sulfite + H2O + Formaldehyde (R10206, EC 1.14.14.34, 1.14.14.5). Catalysed by FMN reductase: A0J50_00825; alkanesulfonate monooxygenase: A0J50_17550.

[Other genes on the map]
- A0J50_04525: sulfate ABC transporter ATP-binding protein [K02045; EC 7.3.2.3]
- A0J50_04535: sulfate ABC transporter permease subunit CysT [K02046]
- cysW (A0J50_04530): sulfate/thiosulfate transporter permease subunit [K02047]
- A0J50_04545: ABC transporter permease [K02048]
- tauB (A0J50_10230): taurine transporter ATP-binding subunit [K10831; EC 7.6.2.7]
- A0J50_10225: taurine transporter subunit [K15552]
- A0J50_06365: sulfonate ABC transporter substrate-binding protein [K15553]
- A0J50_17540: ABC transporter substrate-binding protein [K15553]
- A0J50_17545: sulfonate ABC transporter substrate-binding protein [K15553]
- A0J50_06360: ABC transporter permease [K15554]
- A0J50_17555: ABC transporter permease [K15554]
- ssuB (A0J50_17560): aliphatic sulfonate ABC transporter ATP-binding protein [K15555; EC 7.6.2.14]
- A0J50_01365: ABC transporter permease [K23163]

The pathway described above: Sulfur metabolism - Acinetobacter sp. DUT-2
KEGG pathway acw00920
Class: Metabolism > Energy metabolism
